A KEGG organism pathway
Organism: Sinorhizobium meliloti BL225C (Prokaryotes > Bacteria > Alphaproteobacteria > Sinorhizobium)
Genes are placed on KEGG's reference pathway by orthology. The organism may not use every step.
Only part of this genome's gene assignments is listed here. (part 5 of 5)

## Further reactions
  myo-Inositol 4-phosphate <=> myo-Inositol. myo-Inositol 4-phosphate + H2O <=> myo-Inositol + Orthophosphate (R01186, EC 3.1.3.25). Catalysed by myo-inositol-1(or 4)-monophosphatase: SinmeB_0421, SinmeB_2609, SinmeB_4312, SinmeB_4505, SinmeB_4514.
  Glycerone <=> Glycerone phosphate. Phosphoenolpyruvate + Glycerone <=> Pyruvate + Glycerone phosphate (R01012, EC 2.7.1.121). Catalysed by phosphoenolpyruvate---glycerone phosphotransferase subunit DhaK: SinmeB_4362, SinmeB_4364; phosphoenolpyruvate---glycerone phosphotransferase subunit DhaL: SinmeB_4363, SinmeB_4365.
  Glycerone <=> Glycerol. Glycerol + NAD+ <=> Glycerone + NADH + H+ (R01034, EC 1.1.1.6). Catalysed by glycerol dehydrogenase: SinmeB_2381.
  4-Aminobutyraldehyde <=> 4-Aminobutanoate. 4-Aminobutyraldehyde + NADP+ + H2O <=> 4-Aminobutanoate + NADPH + H+ (R01986, EC 1.2.1.3). Catalysed by aldehyde dehydrogenase (NAD+): SinmeB_2333, SinmeB_3859, SinmeB_5059.
  4-Aminobutyraldehyde <=> 4-Aminobutanoate. 4-Aminobutyraldehyde + NAD+ + H2O <=> 4-Aminobutanoate + NADH + H+ (R02549, EC 1.2.1.19, 1.2.1.3). Catalysed by aldehyde dehydrogenase (NAD+): SinmeB_2333, SinmeB_3859, SinmeB_5059; aminobutyraldehyde dehydrogenase: SinmeB_2092.
  3,4-Dihydroxymandelaldehyde <=> 3,4-Dihydroxyphenylethyleneglycol. 3,4-Dihydroxyphenylethyleneglycol + NAD+ <=> 3,4-Dihydroxymandelaldehyde + NADH + H+ (R04880, EC 1.1.1.1). Catalysed by alcohol dehydrogenase: SinmeB_0584; S-(hydroxymethyl)glutathione dehydrogenase / alcohol dehydrogenase: SinmeB_1022, SinmeB_4493; alcohol dehydrogenase, propanol-preferring: SinmeB_5760, SinmeB_6211.
  Creatinine <=> Creatine. Creatinine + H2O <=> Creatine (R01884, EC 3.5.2.10). Catalysed by creatinine amidohydrolase: SinmeB_2698.
  Creatinine <=> N-Methylhydantoin. Creatinine + H2O <=> N-Methylhydantoin + Ammonia (R02922, EC 3.5.4.21). Catalysed by cytosine/creatinine deaminase: SinmeB_4536, SinmeB_5372.
  L-Glutamate 5-semialdehyde <=> L-Glutamate. L-Glutamate 5-semialdehyde + NAD+ + H2O <=> L-Glutamate + NADH + H+ (R00245, EC 1.2.1.88). Catalysed by RHH-type transcriptional regulator, proline utilization regulon repressor / proline dehydrogenase / delta 1-pyrroline-5-carboxylate dehydrogenase: SinmeB_0101.
  3'-Phosphoadenylyl sulfate <=> Adenylyl sulfate. 3'-Phosphoadenylyl sulfate + H2O <=> Adenylyl sulfate + Orthophosphate (R00508, EC 3.1.3.7). Catalysed by 3'(2'), 5'-bisphosphate nucleotidase: SinmeB_2314.
  Parapyruvate <=> Pyruvate. Parapyruvate <=> 2 Pyruvate (R00008, EC 4.1.3.17). Catalysed by 4-hydroxy-4-methyl-2-oxoglutarate aldolase: SinmeB_1514.
  Galactitol <=> D-Tagatose. Galactitol + NAD+ <=> D-Tagatose + NADH + H+ (R02928, EC 1.1.1.16). Catalysed by galactitol 2-dehydrogenase / sorbitol dehydrogenase: SinmeB_2397.
  D-Tagatose <=> D-Tagatose 6-phosphate. ATP + D-Tagatose <=> ADP + D-Tagatose 6-phosphate (R02927, EC 2.7.1.101). Catalysed by tagatose kinase: SinmeB_3718.
  D-Galactose <=> D-Tagatose (R13545, EC 5.3.1.4). Catalysed by L-arabinose isomerase: SinmeB_4976.
  UDP-L-arabinose <=> UDP-L-arabinofuranose (R09009, EC 5.4.99.9). Catalysed by UDP-galactopyranose mutase: SinmeB_5616.
  Raffinose <=> Sucrose. Raffinose + H2O <=> D-Galactose + Sucrose (R01103, EC 3.2.1.22). Catalysed by alpha-galactosidase: SinmeB_4673, SinmeB_4678.
  Melibiose <=> D-Glucose. Melibiose + H2O <=> D-Galactose + D-Glucose (R01101, EC 3.2.1.22). Catalysed by alpha-galactosidase: SinmeB_4673, SinmeB_4678.
  D-Gal alpha 1->6D-Gal alpha 1->6D-Glucose <=> D-Galactose. D-Gal alpha 1->6D-Gal alpha 1->6D-Glucose + H2O <=> D-Galactose + Melibiose (R05549, EC 3.2.1.22). Catalysed by alpha-galactosidase: SinmeB_4673, SinmeB_4678.
  Raffinose <=> Stachyose. Stachyose + H2O <=> Raffinose + D-Galactose (R03634, EC 3.2.1.22). Catalysed by alpha-galactosidase: SinmeB_4673, SinmeB_4678.
  sn-Glycerol 3-phosphate <=> Glycerol. ATP + Glycerol <=> ADP + sn-Glycerol 3-phosphate (R00847, EC 2.7.1.30). Catalysed by glycerol kinase: SinmeB_3540.
  sn-Glycerol 3-phosphate <=> 1-Acyl-sn-glycerol 3-phosphate. Acyl phosphate + sn-Glycerol 3-phosphate <=> 1-Acyl-sn-glycerol 3-phosphate + Orthophosphate (R12241, EC 2.3.1.275). Catalysed by acyl phosphate:glycerol-3-phosphate acyltransferase: SinmeB_0929.
  1,2-Diacyl-sn-glycerol <=> Phosphatidate. ATP + 1,2-Diacyl-sn-glycerol <=> ADP + Phosphatidate (R02240, EC 2.7.1.107). Catalysed by diacylglycerol kinase (ATP): SinmeB_1632.
  Lactosylceramide <=> Globotriaosylceramide. H2O + Globotriaosylceramide <=> D-Galactose + Lactosylceramide (R05961, EC 3.2.1.22). Catalysed by alpha-galactosidase: SinmeB_4673, SinmeB_4678.
  Globotriaosylceramide <=> Globoside. H2O + Globoside <=> N-Acetyl-D-galactosamine + Globotriaosylceramide (R05963, EC 3.2.1.52). Catalysed by hexosaminidase: SinmeB_3837.
  GM3 <=> GM2. GM2 + H2O <=> GM3 + N-Acetyl-D-galactosamine (R06004, EC 3.2.1.52). Catalysed by hexosaminidase: SinmeB_3837.
  Pectate <=> 4-(4-Deoxy-alpha-D-gluc-4-enuronosyl)-D-galacturonate. Pectate <=> 4-(4-Deoxy-alpha-D-gluc-4-enuronosyl)-D-galacturonate + Pectate (R02361, EC 4.2.2.2). Catalysed by pectate lyase: SinmeB_3919.
  5-Dehydro-4-deoxy-D-glucuronate <=> (4S)-4,6-Dihydroxy-2,5-dioxohexanoate (R04383, EC 5.3.1.17). Catalysed by 4-deoxy-L-threo-5-hexosulose-uronate ketol-isomerase: SinmeB_3742, SinmeB_5518.
  4-Deoxy-L-threo-hex-4-enopyranuronate <=> 5-Dehydro-4-deoxy-D-glucuronate (R13196, EC 4.2.99.25). Catalysed by unsaturated pyranuronate lyase: SinmeB_3744.
  Cardiolipin <=> Phosphatidylglycerol. 2 Phosphatidylglycerol <=> Cardiolipin + Glycerol (R07390, EC 2.7.8.-). Catalysed by cardiolipin synthase A/B: SinmeB_1152.
  Cardiolipin <=> Phosphatidylglycerol. Phosphatidylglycerol + Phosphatidylethanolamine <=> Cardiolipin + Ethanolamine (R11062, EC 2.7.8.-). Catalysed by cardiolipin synthase C: SinmeB_0881.
  D-Glucose 6-phosphate <=> D-Glucose. ATP + D-Glucose <=> ADP + D-Glucose 6-phosphate (R00299, EC 2.7.1.2). Catalysed by glucokinase: SinmeB_3266.
  D-Glucose 6-phosphate <=> D-Fructose 6-phosphate (R00771, EC 5.3.1.9). Catalysed by glucose-6-phosphate isomerase: SinmeB_0118; glucose-6-phosphate isomerase, archaeal: SinmeB_2384, SinmeB_3523.
  D-Glucose 6-phosphate <=> 1D-myo-Inositol 3-phosphate (R07324, EC 5.5.1.4). Catalysed by myo-inositol-1-phosphate synthase: SinmeB_4421.
  D-Ornithine <=> 5-Amino-2-oxopentanoic acid. D-Ornithine + 2-Oxo acid <=> 5-Amino-2-oxopentanoic acid + D-Amino acid (R02459, EC 2.6.1.21). Catalysed by D-alanine transaminase: SinmeB_5444.
  Lactosylceramide sulfate <=> Gangliotriaosylceramide-II3 sulfate. Gangliotriaosylceramide-II3 sulfate + H2O <=> Lactosylceramide sulfate + N-Acetyl-D-galactosamine (R12963, EC 3.2.1.52). Catalysed by hexosaminidase: SinmeB_3837.
  Glutathione <=> Cys-Gly. Glutathione + H2O <=> Cys-Gly + L-Glutamate (R00494, EC 3.4.19.13). Catalysed by gamma-glutamyltranspeptidase / glutathione hydrolase: SinmeB_4738.
  Cys-Gly <=> Glycine + L-Cysteine. Cys-Gly + H2O <=> L-Cysteine + Glycine (R00899, EC 3.4.11.2). Catalysed by aminopeptidase N: SinmeB_0647.
  Glutathione <=> (5-L-Glutamyl)-L-amino acid. Glutathione + L-Amino acid <=> Cys-Gly + (5-L-Glutamyl)-L-amino acid (R01262, EC 2.3.2.2). Catalysed by gamma-glutamyltranspeptidase / glutathione hydrolase: SinmeB_4738.
  Glutathione <=> R-S-Glutathione. RX + Glutathione <=> Halide + R-S-Glutathione (R03522, EC 2.5.1.18). Catalysed by glutathione S-transferase: SinmeB_0570, SinmeB_0572, SinmeB_0800, SinmeB_1879, SinmeB_1948, SinmeB_3037, SinmeB_3217, SinmeB_3409, SinmeB_3433, SinmeB_4255, SinmeB_4661, SinmeB_4948, SinmeB_5335, SinmeB_5678, SinmeB_6329.
  R-S-Glutathione <=> R-S-Cysteinylglycine. R-S-Glutathione + H2O <=> R-S-Cysteinylglycine + L-Glutamate (R03916, EC 2.3.2.2). Catalysed by gamma-glutamyltranspeptidase / glutathione hydrolase: SinmeB_4738.
  R-S-Cysteinylglycine <=> S-Substituted L-cysteine. R-S-Cysteinylglycine + H2O <=> S-Substituted L-cysteine + Glycine (R04951, EC 3.4.11.2). Catalysed by aminopeptidase N: SinmeB_0647.
  L-Fuculose 1-phosphate <=> Glycerone phosphate. L-Fuculose 1-phosphate <=> Glycerone phosphate + (S)-Lactaldehyde (R02262, EC 4.1.2.17). Catalysed by L-fuculose-phosphate aldolase: SinmeB_2057, SinmeB_4196.
  (R)-Malate <=> Pyruvate. (R)-Malate + NAD+ <=> Pyruvate + CO2 + NADH + H+ (R00215, EC 1.1.1.83). Catalysed by tartrate dehydrogenase/decarboxylase / D-malate dehydrogenase: SinmeB_5060.
  4-Carboxy-4-hydroxy-2-oxoadipate <=> Oxaloacetate. 4-Carboxy-4-hydroxy-2-oxoadipate <=> Oxaloacetate + Pyruvate (R00350, EC 4.1.3.17). Catalysed by 4-hydroxy-4-methyl-2-oxoglutarate aldolase: SinmeB_1514.
  L-Asparagine <=> L-Aspartate. ATP + L-Aspartate + L-Glutamine + H2O <=> AMP + Diphosphate + L-Asparagine + L-Glutamate (R00578, EC 6.3.5.4). Catalysed by asparagine synthase (glutamine-hydrolysing): SinmeB_5853.
  ITP <=> IMP. ITP + H2O <=> IMP + Diphosphate (R00720, EC 3.6.1.66, 3.6.1.8). Catalysed by nucleoside triphosphate diphosphatase: SinmeB_1097.
  ITP <=> IDP. ATP + IDP <=> ADP + ITP (R00722, EC 2.7.4.6). Catalysed by nucleoside-diphosphate kinase: SinmeB_0790.
  Ethanol <=> Acetaldehyde. Ethanol + NADP+ <=> Acetaldehyde + NADPH + H+ (R00746, EC 1.1.1.2). Catalysed by alcohol dehydrogenase (NADP+): SinmeB_2523.
  Ethanol <=> Acetaldehyde. Ethanol + NAD+ <=> Acetaldehyde + NADH + H+ (R00754, EC 1.1.1.1). Catalysed by alcohol dehydrogenase: SinmeB_0584; S-(hydroxymethyl)glutathione dehydrogenase / alcohol dehydrogenase: SinmeB_1022, SinmeB_4493; alcohol dehydrogenase, propanol-preferring: SinmeB_5760, SinmeB_6211.
  D-Sorbitol <=> D-Fructose. D-Sorbitol + NAD+ <=> D-Fructose + NADH + H+ (R00875, EC 1.1.1.14, 1.1.1.-). Catalysed by L-iditol 2-dehydrogenase: SinmeB_1245, SinmeB_3527; galactitol 2-dehydrogenase / sorbitol dehydrogenase: SinmeB_2397.
  D-Ribose <=> D-Ribose 5-phosphate. ATP + D-Ribose <=> ADP + D-Ribose 5-phosphate (R01051, EC 2.7.1.15). Catalysed by ribokinase: SinmeB_0050.
  5-Methylcytosine <=> Thymine. 5-Methylcytosine + H2O <=> Thymine + Ammonia (R01411, EC 3.5.4.1). Catalysed by cytosine/creatinine deaminase: SinmeB_4536, SinmeB_5372.
  1,4-beta-D-Xylan <=> D-Xylose. D-Xylose + 1,4-beta-D-Xylan <=> 1,4-beta-D-Xylan + H2O (R01433, EC 3.2.1.37). Catalysed by xylan 1,4-beta-xylosidase: SinmeB_1729.
  D-Xylonate <=> 2-Dehydro-3-deoxy-D-xylonate. D-Xylonate <=> 2-Dehydro-3-deoxy-D-xylonate + H2O (R02429, EC 4.2.1.82). Catalysed by xylonate dehydratase: SinmeB_5531.
  D-Xylose <=> D-Xylulose (R01432, EC 5.3.1.5). Catalysed by xylose isomerase: SinmeB_2723.
  Deoxycytidine <=> dCMP. dCMP + H2O <=> Deoxycytidine + Orthophosphate (R01664, EC 3.1.3.5, 3.1.3.89). Catalysed by 5'/3'-nucleotidase: SinmeB_1165; 5'-nucleotidase: SinmeB_0727, SinmeB_5290; 5'-nucleotidase / UDP-sugar diphosphatase: SinmeB_2633.
  (R)-S-Lactoylglutathione <=> (R)-Lactate. (R)-S-Lactoylglutathione + H2O <=> Glutathione + (R)-Lactate (R01736, EC 3.1.2.6). Catalysed by hydroxyacylglutathione hydrolase: SinmeB_2159, SinmeB_2495.
  2-Keto-D-gluconic acid <=> D-Gluconic acid. D-Gluconic acid + FAD <=> 2-Keto-D-gluconic acid + FADH2 (R01741, EC 1.1.99.3). Catalysed by gluconate 2-dehydrogenase alpha chain: SinmeB_5878; gluconate 2-dehydrogenase gamma chain: SinmeB_5879.
  Imidazole-4-acetaldehyde <=> Imidazole-4-acetate. Imidazole-4-acetaldehyde + NAD+ + H2O <=> Imidazole-4-acetate + NADH + H+ (R04065, EC 1.2.1.3). Catalysed by aldehyde dehydrogenase (NAD+): SinmeB_2333, SinmeB_3859, SinmeB_5059.
  (S)-Lactaldehyde <=> Methylglyoxal. (S)-Lactaldehyde + NAD+ <=> Methylglyoxal + NADH + H+ (R10715, EC 1.1.1.6). Catalysed by glycerol dehydrogenase: SinmeB_2381.
  Nicotinamide-beta-riboside <=> Nicotinamide. Nicotinamide-beta-riboside + Orthophosphate <=> Nicotinamide + alpha-D-Ribose 1-phosphate (R02294, EC 2.4.2.1). Catalysed by purine-nucleoside phosphorylase: SinmeB_3237.
  Nicotinamide-beta-riboside <=> Nicotinamide D-ribonucleotide. Nicotinamide D-ribonucleotide + H2O <=> Nicotinamide-beta-riboside + Orthophosphate (R02323, EC 3.1.3.5). Catalysed by 5'/3'-nucleotidase: SinmeB_1165; 5'-nucleotidase / UDP-sugar diphosphatase: SinmeB_2633.
  Nicotinamide D-ribonucleotide <=> NAD+. NAD+ + H2O <=> AMP + Nicotinamide D-ribonucleotide (R00103, EC 3.6.1.22, 3.6.1.9). Catalysed by NAD+ diphosphatase: SinmeB_3332; nucleoside triphosphate diphosphatase: SinmeB_1097.
  L-Rhamnose <=> L-Rhamnulose (R02437, EC 5.3.1.14). Catalysed by L-rhamnose isomerase / sugar isomerase: SinmeB_0232.
  L-Rhamnofuranose <=> L-Rhamnono-1,4-lactone. L-Rhamnofuranose + NAD+ <=> L-Rhamnono-1,4-lactone + NADH + H+ (R03942, EC 1.1.1.173). Catalysed by L-rhamnose 1-dehydrogenase: SinmeB_6525.
  Deoxycytidine <=> Deoxyuridine. Deoxycytidine + H2O <=> Deoxyuridine + Ammonia (R02485, EC 3.5.4.5). Catalysed by cytidine deaminase: SinmeB_3236.
  Deoxyuridine <=> dUMP. ATP + Deoxyuridine <=> ADP + dUMP (R02099, EC 2.7.1.21). Catalysed by thymidine kinase: SinmeB_2224.
  Deoxyuridine <=> dUMP. dUMP + H2O <=> Deoxyuridine + Orthophosphate (R02102, EC 3.1.3.5, 3.1.3.89). Catalysed by 5'/3'-nucleotidase: SinmeB_1165; 5'-nucleotidase: SinmeB_0727, SinmeB_5290; 5'-nucleotidase / UDP-sugar diphosphatase: SinmeB_2633.
  Deoxyuridine <=> Uracil. Deoxyuridine + Orthophosphate <=> Uracil + 2-Deoxy-D-ribose 1-phosphate (R02484, EC 2.4.2.4, 2.4.2.1). Catalysed by thymidine phosphorylase: SinmeB_3238; purine-nucleoside phosphorylase: SinmeB_3237.
  beta-D-Fructose 6-phosphate <=> alpha-D-Glucose 6-phosphate. alpha-D-Glucose 6-phosphate <=> beta-D-Fructose 6-phosphate (R02740, EC 5.3.1.9). Catalysed by glucose-6-phosphate isomerase: SinmeB_0118; glucose-6-phosphate isomerase, archaeal: SinmeB_2384, SinmeB_3523.
  2-Deoxy-D-ribose 5-phosphate <=> D-Glyceraldehyde 3-phosphate. 2-Deoxy-D-ribose 5-phosphate <=> D-Glyceraldehyde 3-phosphate + Acetaldehyde (R01066, EC 4.1.2.4). Catalysed by deoxyribose-phosphate aldolase: SinmeB_2390.
  2-Deoxy-D-ribose 5-phosphate <=> Deoxyribose. 2-Deoxy-D-ribose 5-phosphate + ADP <=> Deoxyribose + ATP (R02750, EC 2.7.1.15). Catalysed by ribokinase: SinmeB_0050.
  3-Oxoacyl-[acyl-carrier protein] <=> (3R)-3-Hydroxyacyl-[acyl-carrier protein]. (3R)-3-Hydroxyacyl-[acyl-carrier protein] + NADP+ <=> 3-Oxoacyl-[acyl-carrier protein] + NADPH + H+ (R02767, EC 1.1.1.100). Catalysed by 3-oxoacyl-[acyl-carrier protein] reductase: SinmeB_3709, SinmeB_5415.
  (3R)-3-Hydroxyacyl-[acyl-carrier protein] <=> trans-2,3-Dehydroacyl-[acyl-carrier protein]. (3R)-3-Hydroxyacyl-[acyl-carrier protein] <=> trans-2,3-Dehydroacyl-[acyl-carrier protein] + H2O (R10208, EC 4.2.1.59). Catalysed by 3-hydroxyacyl-[acyl-carrier protein] dehydratase / trans-2-decenoyl-[acyl-carrier protein] isomerase: SinmeB_3352; 3-hydroxyacyl-[acyl-carrier-protein] dehydratase: SinmeB_1753.
  UDP-N-acetylmuramoyl-L-alanine <=> UDP-N-acetylmuramoyl-L-alanyl-D-glutamate. ATP + UDP-N-acetylmuramoyl-L-alanine + D-Glutamate <=> ADP + Orthophosphate + UDP-N-acetylmuramoyl-L-alanyl-D-glutamate (R02783, EC 6.3.2.9). Catalysed by UDP-N-acetylmuramoylalanine--D-glutamate ligase: SinmeB_2002.
  UDPMurNAc(oyl-L-Ala-D-gamma-Glu-L-Lys-D-Ala-D-Ala) <=> MurAc(oyl-L-Ala-D-gamma-Glu-L-Lys-D-Ala-D-Ala)-diphospho-undecaprenol. UDPMurNAc(oyl-L-Ala-D-gamma-Glu-L-Lys-D-Ala-D-Ala) + di-trans,poly-cis-Undecaprenyl phosphate <=> UMP + MurAc(oyl-L-Ala-D-gamma-Glu-L-Lys-D-Ala-D-Ala)-diphospho-undecaprenol (R05629, EC 2.7.8.13). Catalysed by phospho-N-acetylmuramoyl-pentapeptide-transferase: SinmeB_2003.
  4-Trimethylammoniobutanal <=> 4-Trimethylammoniobutanoate. 4-Trimethylammoniobutanal + NAD+ + H2O <=> 4-Trimethylammoniobutanoate + NADH + H+ (R03283, EC 1.2.1.3). Catalysed by aldehyde dehydrogenase (NAD+): SinmeB_2333, SinmeB_3859, SinmeB_5059.
  2-Carboxy-2,5-dihydro-5-oxofuran-2-acetate <=> 3-Carboxy-cis,cis-muconate (R03307, EC 5.5.1.2). Catalysed by 3-carboxy-cis,cis-muconate cycloisomerase: SinmeB_4748.
  3-Carboxy-cis,cis-muconate <=> 3,4-Dihydroxybenzoate. 3,4-Dihydroxybenzoate + Oxygen <=> 3-Carboxy-cis,cis-muconate (R01631, EC 1.13.11.3). Catalysed by protocatechuate 3,4-dioxygenase, beta subunit: SinmeB_4746.
  2-Carboxy-2,5-dihydro-5-oxofuran-2-acetate <=> 2-Oxo-2,3-dihydrofuran-5-acetate. 2-Carboxy-2,5-dihydro-5-oxofuran-2-acetate <=> 2-Oxo-2,3-dihydrofuran-5-acetate + CO2 (R03470, EC 4.1.1.44). Catalysed by 4-carboxymuconolactone decarboxylase: SinmeB_4745, SinmeB_5685, SinmeB_5712, SinmeB_6535.
  2',3'-Cyclic AMP <=> 3'-AMP. 2',3'-Cyclic AMP + H2O <=> 3'-AMP (R03537, EC 3.1.4.16). Catalysed by 2',3'-cyclic-nucleotide 2'-phosphodiesterase / 3'-nucleotidase: SinmeB_1369; 2',3'-cyclic-nucleotide 2'-phosphodiesterase: SinmeB_2588.
  3'-AMP <=> Adenosine. 3'-AMP + H2O <=> Adenosine + Orthophosphate (R01562, EC 3.1.3.6). Catalysed by 2',3'-cyclic-nucleotide 2'-phosphodiesterase / 3'-nucleotidase: SinmeB_1369; 5'/3'-nucleotidase: SinmeB_1165.
  2',3'-Cyclic UMP <=> 3'-UMP. 2',3'-Cyclic UMP + H2O <=> 3'-UMP (R03538, EC 3.1.4.16). Catalysed by 2',3'-cyclic-nucleotide 2'-phosphodiesterase / 3'-nucleotidase: SinmeB_1369; 2',3'-cyclic-nucleotide 2'-phosphodiesterase: SinmeB_2588.
  3'-UMP <=> Uridine. 3'-UMP + H2O <=> Uridine + Orthophosphate (R01877, EC 3.1.3.6). Catalysed by 2',3'-cyclic-nucleotide 2'-phosphodiesterase / 3'-nucleotidase: SinmeB_1369; 5'/3'-nucleotidase: SinmeB_1165.
  Carbamate <=> Carbamoyl phosphate. ATP + Carbamate <=> ADP + Carbamoyl phosphate (R01395, EC 6.3.5.5). Catalysed by carbamoyl-phosphate synthase large subunit: SinmeB_1244, SinmeB_3928; carbamoyl-phosphate synthase small subunit: SinmeB_2148.
  D-Allose <=> D-Allose 6-phosphate. ATP + D-Allose <=> ADP + D-Allose 6-phosphate (R03576, EC 2.7.1.55). Catalysed by allose kinase: SinmeB_2970.
  D-Allose 6-phosphate <=> D-Allulose 6-phosphate (R09030, EC 5.3.1.6). Catalysed by ribose 5-phosphate isomerase B: SinmeB_4303.
  Glutaminyl-tRNA <=> L-Glutamyl-tRNA(Gln). Glutaminyl-tRNA + L-Glutamate + Orthophosphate + ADP <=> L-Glutamyl-tRNA(Gln) + L-Glutamine + ATP + H2O (R03905, EC 6.3.5.7). Catalysed by aspartyl-tRNA(Asn)/glutamyl-tRNA(Gln) amidotransferase subunit A: SinmeB_0938; aspartyl-tRNA(Asn)/glutamyl-tRNA(Gln) amidotransferase subunit C: SinmeB_0937.
  2',3'-Cyclic CMP <=> 3'-CMP. 2',3'-Cyclic CMP + H2O <=> 3'-CMP (R03929, EC 3.1.4.16). Catalysed by 2',3'-cyclic-nucleotide 2'-phosphodiesterase / 3'-nucleotidase: SinmeB_1369; 2',3'-cyclic-nucleotide 2'-phosphodiesterase: SinmeB_2588.
  3'-CMP <=> Cytidine. 3'-CMP + H2O <=> Cytidine + Orthophosphate (R02370, EC 3.1.3.6). Catalysed by 2',3'-cyclic-nucleotide 2'-phosphodiesterase / 3'-nucleotidase: SinmeB_1369; 5'/3'-nucleotidase: SinmeB_1165.
  3-Hydroxyisovaleryl-CoA <=> 3-Methylcrotonyl-CoA. 3-Hydroxyisovaleryl-CoA <=> 3-Methylcrotonyl-CoA + H2O (R04137, EC 4.2.1.17). Catalysed by enoyl-CoA hydratase: SinmeB_3473; 3-hydroxyacyl-CoA dehydrogenase / enoyl-CoA hydratase / 3-hydroxybutyryl-CoA epimerase: SinmeB_0152.
  Globoside <=> alpha-D-Galactosyl-(1->4)-beta-D-galactosyl-(1->4)-beta-D-glucosyl-(1<->1)-ceramide. alpha-D-Galactosyl-(1->4)-beta-D-galactosyl-(1->4)-beta-D-glucosyl-(1<->1)-ceramide + N-Acetyl-D-galactosamine <=> Globoside + H2O (R04184, EC 3.2.1.52). Catalysed by hexosaminidase: SinmeB_3837.
  alpha-D-Galactosyl-(1->4)-beta-D-galactosyl-(1->4)-beta-D-glucosyl-(1<->1)-ceramide <=> Lactosylceramide. alpha-D-Galactosyl-(1->4)-beta-D-galactosyl-(1->4)-beta-D-glucosyl-(1<->1)-ceramide + H2O <=> D-Galactose + Lactosylceramide (R03618, EC 3.2.1.22). Catalysed by alpha-galactosidase: SinmeB_4673, SinmeB_4678.
  (2S,3S)-3-Hydroxy-2-methylbutanoyl-CoA <=> 2-Methylacetoacetyl-CoA. (2S,3S)-3-Hydroxy-2-methylbutanoyl-CoA + NAD+ <=> 2-Methylacetoacetyl-CoA + NADH + H+ (R04203, EC 1.1.1.35). Catalysed by 3-hydroxyacyl-CoA dehydrogenase / enoyl-CoA hydratase / 3-hydroxybutyryl-CoA epimerase: SinmeB_0152.
  (2S,3S)-3-Hydroxy-2-methylbutanoyl-CoA <=> 2-Methylbut-2-enoyl-CoA. (2S,3S)-3-Hydroxy-2-methylbutanoyl-CoA <=> 2-Methylbut-2-enoyl-CoA + H2O (R04204, EC 4.2.1.17). Catalysed by enoyl-CoA hydratase: SinmeB_3473; 3-hydroxyacyl-CoA dehydrogenase / enoyl-CoA hydratase / 3-hydroxybutyryl-CoA epimerase: SinmeB_0152.
  2-Methylbut-2-enoyl-CoA <=> (S)-2-Methylbutanoyl-CoA. (S)-2-Methylbutanoyl-CoA + Acceptor <=> 2-Methylbut-2-enoyl-CoA + Reduced acceptor (R03172, EC 1.3.8.7). Catalysed by acyl-CoA dehydrogenase: SinmeB_2075.
  N-Acetyl-D-galactosaminyl-(N-acetylneuraminyl)-D-galactosyl-D-glucosylceramide <=> GM3. N-Acetyl-D-galactosaminyl-(N-acetylneuraminyl)-D-galactosyl-D-glucosylceramide + H2O <=> GM3 + N-Acetyl-D-galactosamine (R04586, EC 3.2.1.52). Catalysed by hexosaminidase: SinmeB_3837.
  Phenylpropanoate <=> cis-3-(Carboxy-ethyl)-3,5-cyclo-hexadiene-1,2-diol. Phenylpropanoate + Oxygen + NADH + H+ <=> cis-3-(Carboxy-ethyl)-3,5-cyclo-hexadiene-1,2-diol + NAD+ (R06782, EC 1.14.12.19). Catalysed by 3-phenylpropionate/trans-cinnamate dioxygenase ferredoxin reductase component: SinmeB_0404, SinmeB_2353, SinmeB_2357, SinmeB_4105, SinmeB_5874; 3-phenylpropionate/trans-cinnamate dioxygenase ferredoxin component: SinmeB_4106.
  5-Hydroxyindoleacetaldehyde <=> 5-Hydroxyindoleacetate. 5-Hydroxyindoleacetaldehyde + NAD+ + H2O <=> 5-Hydroxyindoleacetate + H+ + NADH (R04903, EC 1.2.1.3). Catalysed by aldehyde dehydrogenase (NAD+): SinmeB_2333, SinmeB_3859, SinmeB_5059.
  GA2 <=> Lactosylceramide. GA2 + H2O <=> Lactosylceramide + N-Acetyl-D-galactosamine (R03492, EC 3.2.1.52). Catalysed by hexosaminidase: SinmeB_3837.
  2',3'-Cyclic GMP <=> Guanosine 3'-phosphate. 2',3'-Cyclic GMP + H2O <=> Guanosine 3'-phosphate (R05135, EC 3.1.4.16). Catalysed by 2',3'-cyclic-nucleotide 2'-phosphodiesterase / 3'-nucleotidase: SinmeB_1369; 2',3'-cyclic-nucleotide 2'-phosphodiesterase: SinmeB_2588.
  Guanosine 3'-phosphate <=> Guanosine. Guanosine 3'-phosphate + H2O <=> Guanosine + Orthophosphate (R02148, EC 3.1.3.6). Catalysed by 2',3'-cyclic-nucleotide 2'-phosphodiesterase / 3'-nucleotidase: SinmeB_1369; 5'/3'-nucleotidase: SinmeB_1165.
  trans-3-Chloroacrylic acid <=> trans-3-Chloroallyl aldehyde. trans-3-Chloroallyl aldehyde + H2O <=> trans-3-Chloroacrylic acid + 2 H+ (R05237, EC 1.2.1.3). Catalysed by aldehyde dehydrogenase (NAD+): SinmeB_2333, SinmeB_3859, SinmeB_5059.
  trans-3-Chloroallyl aldehyde <=> trans-3-Chloro-2-propene-1-ol. trans-3-Chloro-2-propene-1-ol + NAD+ <=> trans-3-Chloroallyl aldehyde + NADH + H+ (R05233, EC 1.1.1.1). Catalysed by alcohol dehydrogenase: SinmeB_0584; S-(hydroxymethyl)glutathione dehydrogenase / alcohol dehydrogenase: SinmeB_1022, SinmeB_4493; alcohol dehydrogenase, propanol-preferring: SinmeB_5760, SinmeB_6211.
  cis-3-Chloroacrylic acid <=> cis-3-Chloroallyl aldehyde. cis-3-Chloroallyl aldehyde + H2O <=> cis-3-Chloroacrylic acid + 2 H+ (R05238, EC 1.2.1.3). Catalysed by aldehyde dehydrogenase (NAD+): SinmeB_2333, SinmeB_3859, SinmeB_5059.
  cis-3-Chloroallyl aldehyde <=> cis-3-Chloro-2-propene-1-ol. cis-3-Chloro-2-propene-1-ol + NAD+ <=> cis-3-Chloroallyl aldehyde + NADH + H+ (R05234, EC 1.1.1.1). Catalysed by alcohol dehydrogenase: SinmeB_0584; S-(hydroxymethyl)glutathione dehydrogenase / alcohol dehydrogenase: SinmeB_1022, SinmeB_4493; alcohol dehydrogenase, propanol-preferring: SinmeB_5760, SinmeB_6211.
  Chloroacetic acid <=> Chloroacetaldehyde. Chloroacetaldehyde + NAD+ + H2O <=> Chloroacetic acid + NADH + H+ (R05286, EC 1.2.1.3). Catalysed by aldehyde dehydrogenase (NAD+): SinmeB_2333, SinmeB_3859, SinmeB_5059.
  Chloroacetic acid <=> Glycolate. Chloroacetic acid + H2O <=> Glycolate + Hydrochloric acid (R05287, EC 3.8.1.2). Catalysed by 2-haloacid dehalogenase: SinmeB_0540, SinmeB_0582, SinmeB_5163.
  (R,R)-Tartaric acid <=> 2-Hydroxy-3-oxosuccinate. (R,R)-Tartaric acid + NAD+ <=> 2-Hydroxy-3-oxosuccinate + NADH + H+ (R06180, EC 1.1.1.93). Catalysed by tartrate dehydrogenase/decarboxylase / D-malate dehydrogenase: SinmeB_5060.
  1D-chiro-Inositol <=> 1-Keto-D-chiro-inositol. 1D-chiro-Inositol + NAD+ <=> 1-Keto-D-chiro-inositol + NADH + H+ (R09951, EC 1.1.1.369). Catalysed by myo-inositol 2-dehydrogenase / D-chiro-inositol 1-dehydrogenase: SinmeB_3478, SinmeB_5869.
  1-Keto-D-chiro-inositol <=> 2,4,6/3,5-Pentahydroxycyclohexanone (R09952, EC 5.3.99.11). Catalysed by 2-keto-myo-inositol isomerase: SinmeB_4810.
  Linamarin <=> Acetone cyanohydrin. Linamarin + H2O <=> Acetone cyanohydrin + beta-D-Glucose (R10040, EC 3.2.1.21). Catalysed by beta-glucosidase: SinmeB_2720.
  Propane-1,2-diol <=> Hydroxyacetone. Propane-1,2-diol + NAD+ <=> Hydroxyacetone + NADH + H+ (R10717, EC 1.1.1.6). Catalysed by glycerol dehydrogenase: SinmeB_2381.
  L-Rhamnose <=> L-Rhamnono-1,4-lactone. L-Rhamnose + NADP+ <=> L-Rhamnono-1,4-lactone + NADPH + H+ (R10788, EC 1.1.1.377, 1.1.1.378). Catalysed by L-rhamnose 1-dehydrogenase: SinmeB_6525.
  (S)-2-Aminobutanoate <=> 2-Oxobutanoate. (S)-2-Aminobutanoate + 2-Oxoglutarate <=> 2-Oxobutanoate + L-Glutamate (R10991, EC 2.6.1.42). Catalysed by branched-chain amino acid aminotransferase: SinmeB_0585, SinmeB_3325.
  gamma-L-Glutamyl-L-2-aminobutyrate <=> Ophthalmate. ATP + gamma-L-Glutamyl-L-2-aminobutyrate + Glycine <=> ADP + Orthophosphate + Ophthalmate (R10994, EC 6.3.2.3). Catalysed by glutathione synthase: SinmeB_3444.
  L-Rhamnose <=> L-Rhamnono-1,4-lactone. L-Rhamnose + NAD+ <=> L-Rhamnono-1,4-lactone + NADH + H+ (R10995, EC 1.1.1.378). Catalysed by L-rhamnose 1-dehydrogenase: SinmeB_6525.
  H. pylori KDO2-lipid IVA <=> Stearoyl-KDO2-lipid IVA. Octadecanoyl-[acyl-carrier protein] + H. pylori KDO2-lipid IVA <=> Stearoyl-KDO2-lipid IVA + Acyl-carrier protein (R12193, EC 2.3.1.-). Catalysed by Kdo2-lipid IVA lauroyltransferase/acyltransferase: SinmeB_1749.
  Acyl-[acyl-carrier protein] <=> Acyl phosphate. Acyl-[acyl-carrier protein] + Orthophosphate <=> Acyl phosphate + Acyl-carrier protein (R12240, EC 2.3.1.274). Catalysed by phosphate acyltransferase: SinmeB_0848.
  Daidzin <=> Daidzein. Daidzin + H2O <=> Daidzein + beta-D-Glucose (R13051, EC 3.2.1.21). Catalysed by beta-glucosidase: SinmeB_2720.
  Acyl-[acyl-carrier protein] + Malonyl-[acyl-carrier protein] <=> 3-Oxoacyl-[acyl-carrier protein] + CO2 + Acyl-carrier protein (R02768, EC 2.3.1.179). Catalysed by 3-oxoacyl-[acyl-carrier-protein] synthase II: SinmeB_1751.

## Other genes on the map
  SinmeB_5988: cytochrome c oxidase, cbb3-type, subunit I [K00404; EC 7.1.1.9]
  SinmeB_6168: cytochrome c oxidase, cbb3-type, subunit II [K00405]
  SinmeB_1569: ubiquinol-cytochrome c reductase, iron-sulfur subunit [K00411; EC 7.1.1.8]
  SinmeB_0447: ATP synthase subunit a [K02108]
  SinmeB_0449: ATP synthase subunit b [K02109]
  SinmeB_0450: ATP synthase subunit b [K02109]
  SinmeB_0448: ATP synthase subunit c [K02110]
  SinmeB_2863: ATP synthase subunit alpha [K02111; EC 7.1.2.2, 7.2.2.1]
  SinmeB_2861: ATP synthase subunit beta [K02112; EC 7.1.2.2, 7.2.2.1]
  SinmeB_2864: ATP synthase subunit delta [K02113]
  SinmeB_2860: ATP synthase epsilon chain [K02114]
  SinmeB_2862: ATP synthase gamma chain [K02115]
  SinmeB_2346: cytochrome c oxidase, subunit I [K02274; EC 7.1.1.9]
  SinmeB_2348: cytochrome c oxidase subunit III [K02276; EC 7.1.1.9]
  SinmeB_2006: Peptidoglycan glycosyltransferase [K03587; EC 3.4.16.4]
  SinmeB_5323: Peptidoglycan glycosyltransferase [K03587; EC 3.4.16.4]
  SinmeB_3285: penicillin-binding protein, 1A family [K05366; EC 2.4.99.28, 3.4.16.4]
  SinmeB_3326: cytochrome c class I [K08738]
  SinmeB_4491: cytochrome c class I [K08738]
  SinmeB_3722: cytochrome c oxidase, subunit I [K15408; EC 7.1.1.9]
  SinmeB_5082: cytochrome c oxidase cbb3-type subunit I/II [K15862; EC 7.1.1.9]
  SinmeB_5347: N1-citryl-N4-acetyl-N4-hydroxy-1-aminopropane synthase [K28695; EC 6.3.2.-]

Name of this pathway: Metabolic pathways - Sinorhizobium meliloti BL225C
KEGG pathway smq01100

## Modules complete in this genome
  Valine/isoleucine biosynthesis, pyruvate => valine / 2-oxobutanoate => isoleucine (M00019)
  Cysteine biosynthesis, serine => cysteine (M00021)
  Shikimate pathway, phosphoenolpyruvate + erythrose-4P => chorismate (M00022)
  Tryptophan biosynthesis, chorismate => tryptophan (M00023)
  Phenylalanine biosynthesis, chorismate => phenylpyruvate => phenylalanine (M00024)
  Histidine biosynthesis, PRPP => histidine (M00026)
  Ornithine biosynthesis, glutamate => ornithine (M00028)
  Pyrimidine degradation, uracil => beta-alanine, thymine => 3-aminoisobutanoate (M00046)
  De novo purine biosynthesis, PRPP + glutamine => IMP (M00048)
  Adenine ribonucleotide biosynthesis, IMP => ADP,ATP (M00049)
  Pyrimidine ribonucleotide biosynthesis, UMP => UDP/UTP,CDP/CTP (M00052)
  Cytochrome c oxidase, cbb3-type (M00156)
  Polyamine biosynthesis, arginine => ornithine => putrescine (M00134)
  Leucine degradation, leucine => acetoacetate + acetyl-CoA (M00036)
  beta-Oxidation, acyl-CoA synthesis (M00086)
  Histidine degradation, histidine => N-formiminoglutamate => glutamate (M00045)
  NADH:quinone oxidoreductase, prokaryotes (M00144)
  Citrate cycle, first carbon oxidation, oxaloacetate => 2-oxoglutarate (M00010)
  Citrate cycle, second carbon oxidation, 2-oxoglutarate => oxaloacetate (M00011)
  Glyoxylate cycle (M00012)
  Glycolysis, core module involving three-carbon compounds (M00002)
  Gluconeogenesis, oxaloacetate => fructose-6P (M00003)
  Pentose phosphate pathway, non-oxidative phase, fructose-6P => ribose-5P (M00007)
  Entner-Doudoroff pathway, glucose-6P => glyceraldehyde-3P + pyruvate (M00008)
  Lysine biosynthesis, succinyl-DAP pathway, aspartate => lysine (M00016)
  Coenzyme A biosynthesis, pantothenate => CoA (M00120)
  Denitrification, nitrate => nitrogen (M00529)
  Purine degradation, xanthine => urea (M00546)
  Cytochrome bc1 complex respiratory unit (M00151)
  Cytochrome c oxidase, prokaryotes (M00155)
  UDP-Glc biosynthesis, Glc => UDP-Glc (M00549)
  Galactonate degradation, De Ley-Doudoroff pathway, galactonate => glycerate-3P (M00552)
  Assimilatory nitrate reduction, nitrate => ammonia (M00531)
  Trehalose biosynthesis, D-glucose-1P => trehalose (M00565)
  Isoleucine biosynthesis, threonine => 2-oxobutanoate => isoleucine (M00570)
  F-type ATPase, prokaryotes and chloroplasts (M00157)
  Phosphate acetyltransferase-acetate kinase pathway, acetyl-CoA => acetate (M00579)
  Leucine biosynthesis, 2-oxoisovalerate => 2-oxoisocaproate (M00432)
  Fatty acid biosynthesis, elongation (M00083)
  Pyruvate oxidation, pyruvate => acetyl-CoA (M00307)
  CAM (Crassulacean acid metabolism), light (M00169)
  Nitrogen fixation, nitrogen => ammonia (M00175)
  dTDP-L-Rha biosynthesis, Glc-1P => dTDP-L-Rha (M00793)
  Glycogen biosynthesis, glucose-1P => glycogen/starch (M00854)
  Betaine degradation, bacteria, betaine => pyruvate (M00975)
  Proline degradation, proline => glutamate (M00970)
  Guanine ribonucleotide degradation, GMP => Urate (M00959)
  UDP-GlcNAc biosynthesis, prokaryotes, Fru-6P => UDP-GlcNAc (M00909)
  UDP-MurNAc biosynthesis, Fru-6P => UDP-MurNAc (M00995)
  PreQ1 biosynthesis, GTP => 7-Aminomethyl-7-deazaguanine (M00988)
  UDP-Xyl/L-Ara biosynthesis, UDP-Glc => UDP-Xyl => UDP-L-Ala (M00997)
  UDP-GlcA/GalA biosynthesis, UDP-Glc => UDP-GlcA => UDP-GalA (M00999)
  UDP-Galf biosynthesis, UDP-Glc => UDP-Galf (M01004)
